# Alanine, aspartate and glutamate metabolism - Campylobacter coli FB1
KEGG pathway ccof00250
Organism: Campylobacter coli FB1 (Prokaryotes > Bacteria > Campylobacterota > Campylobacter)
The steps and any description are KEGG's general ones. This genome's genes are matched to them by orthology.
Class: Metabolism > Amino acid metabolism

Reactions:
* L-Glutamate <=> Ammonia + 2-Oxoglutarate. L-Glutamate + NADP+ + H2O <=> 2-Oxoglutarate + Ammonia + NADPH + H+ (R00248, EC 1.4.1.13). Catalysed by glutamate synthase (NADPH) large chain: gltB_1 (VC76_00060); glutamate synthase (NADPH) small chain: gltB_2 (VC76_00065).
* L-Glutamine + 2-Oxoglutarate => L-Glutamate. 2 L-Glutamate + NADP+ <=> L-Glutamine + 2-Oxoglutarate + NADPH + H+ (R00114, EC 1.4.1.13). Catalysed by glutamate synthase (NADPH) large chain: gltB_1; glutamate synthase (NADPH) small chain: gltB_2.
* L-Glutamate => L-Glutamine. ATP + L-Glutamate + Ammonia <=> ADP + Orthophosphate + L-Glutamine (R00253, EC 6.3.1.2). Catalysed by glutamine synthetase: glnA (VC76_03430).
* L-Glutamine => Ammonia + L-Glutamate. L-Glutamine + H2O <=> L-Glutamate + Ammonia (R00256, EC 3.5.1.2, 6.3.5.5). Catalysed by carbamoyl-phosphate synthase large subunit: carB (VC76_01450); carbamoyl-phosphate synthase small subunit: carA (VC76_07385); phosphoribosylformylglycinamidine synthase subunit PurQ / glutaminase: purQ (VC76_02700).
* L-Glutamine => Carbamoyl phosphate. 2 ATP + L-Glutamine + HCO3- + H2O <=> 2 ADP + Orthophosphate + L-Glutamate + Carbamoyl phosphate (R00575, EC 6.3.5.5). Catalysed by carbamoyl-phosphate synthase large subunit: carB; carbamoyl-phosphate synthase small subunit: carA.
* L-Glutamine => D-Glucosamine 6-phosphate. L-Glutamine + D-Fructose 6-phosphate <=> L-Glutamate + D-Glucosamine 6-phosphate (R00768, EC 2.6.1.16). Catalysed by glutamine---fructose-6-phosphate transaminase (isomerizing): glmS (VC76_06850).
* L-Glutamine => 5-Phosphoribosylamine. 5-Phosphoribosylamine + Diphosphate + L-Glutamate <=> L-Glutamine + 5-Phospho-alpha-D-ribose 1-diphosphate + H2O (R01072, EC 2.4.2.14). Catalysed by amidophosphoribosyltransferase: purF (VC76_01105).
* (S)-1-Pyrroline-5-carboxylate <=> L-Glutamate. (S)-1-Pyrroline-5-carboxylate + NAD+ + 2 H2O <=> L-Glutamate + NADH + H+ (R00707, EC 1.2.1.88). Catalysed by RHH-type transcriptional regulator, proline utilization regulon repressor / proline dehydrogenase / delta 1-pyrroline-5-carboxylate dehydrogenase: putA (VC76_07430).
* (S)-1-Pyrroline-5-carboxylate <=> L-Glutamate. (S)-1-Pyrroline-5-carboxylate + NADP+ + 2 H2O <=> L-Glutamate + NADPH + H+ (R00708, EC 1.2.1.88). Catalysed by RHH-type transcriptional regulator, proline utilization regulon repressor / proline dehydrogenase / delta 1-pyrroline-5-carboxylate dehydrogenase: putA.
* L-Aspartate <=> Oxaloacetate. L-Aspartate + 2-Oxoglutarate <=> Oxaloacetate + L-Glutamate (R00355, EC 2.6.1.1). Catalysed by aspartate aminotransferase: VC76_03685.
* L-Asparagine => L-Aspartate. L-Asparagine + H2O <=> L-Aspartate + Ammonia (R00485, EC 3.5.1.1). Catalysed by L-asparaginase: ansZ (VC76_00145).
* L-Aspartate => Fumarate. L-Aspartate <=> Fumarate + Ammonia (R00490, EC 4.3.1.1). Catalysed by aspartate ammonia-lyase: aspA (VC76_00420).
* L-Aspartate => N6-(1,2-Dicarboxyethyl)-AMP. GTP + IMP + L-Aspartate <=> GDP + Orthophosphate + N6-(1,2-Dicarboxyethyl)-AMP (R01135, EC 6.3.4.4). Catalysed by adenylosuccinate synthase: purA (VC76_07405).
* N6-(1,2-Dicarboxyethyl)-AMP => Fumarate. N6-(1,2-Dicarboxyethyl)-AMP <=> Fumarate + AMP (R01083, EC 4.3.2.2). Catalysed by adenylosuccinate lyase: purB (VC76_00115).
* L-Aspartate => N-Carbamoyl-L-aspartate. Carbamoyl phosphate + L-Aspartate <=> Orthophosphate + N-Carbamoyl-L-aspartate (R01397, EC 2.1.3.2). Catalysed by aspartate carbamoyltransferase catalytic subunit: pyrB (VC76_05400).
* L-Aspartate => N-(L-Arginino)succinate. ATP + L-Citrulline + L-Aspartate <=> AMP + Diphosphate + N-(L-Arginino)succinate (R01954, EC 6.3.4.5). Catalysed by argininosuccinate synthase: argG (VC76_03315).
* N-(L-Arginino)succinate => Fumarate. N-(L-Arginino)succinate <=> Fumarate + L-Arginine (R01086, EC 4.3.2.1). Catalysed by argininosuccinate lyase: argH1 (VC76_04690).

Compounds on the reference map, across all species:
Ammonia; Pyruvate; L-Glutamate; 2-Oxoglutarate; Oxaloacetate; L-Alanine; Succinate; L-Aspartate; L-Glutamine; Fumarate; L-Asparagine; Citrate; Carbamoyl phosphate; Succinate semialdehyde; 4-Aminobutanoate; D-Glucosamine 6-phosphate; D-Aspartate; N-Carbamoyl-L-aspartate; 2-Oxoglutaramate; N-Acetyl-L-aspartate; 2-Oxosuccinamate; 5-Phosphoribosylamine; N-(L-Arginino)succinate; N6-(1,2-Dicarboxyethyl)-AMP; (S)-1-Pyrroline-5-carboxylate; N-Acetylaspartylglutamate; beta-Citryl-L-glutamate; N-Acetylaspartylglutamylglutamate

Related pathways:
* Glycolysis / Gluconeogenesis; Citrate cycle (TCA cycle); Arginine biosynthesis; Purine metabolism; Pyrimidine metabolism; Glycine, serine and threonine metabolism; Monobactam biosynthesis; Lysine biosynthesis; Arginine and proline metabolism; Histidine metabolism; beta-Alanine metabolism; Cyanoamino acid metabolism; D-Amino acid metabolism; Glutathione metabolism; Amino sugar and nucleotide sugar metabolism; Pyruvate metabolism; Glyoxylate and dicarboxylate metabolism; Butanoate metabolism; C5-Branched dibasic acid metabolism; Nicotinate and nicotinamide metabolism; Pantothenate and CoA biosynthesis; Porphyrin metabolism; Nitrogen metabolism
